AGORA 1.03 Citrobacter koseri ATCC BAA-895: Nucleotide salvage pathway
Organism: Citrobacter koseri ATCC BAA-895
4 reactions and 4 genes.

- Adenine + 5-Phospho-alpha-D-ribose 1-diphosphate => AMP + Diphosphate in the cytosol. Adenine Phosphoribosyltransferase (EC 2.4.2.7, 2.4.2.8), encoded by 6666666.58943.peg.2305.
- Guanine + 5-Phospho-alpha-D-ribose 1-diphosphate => GMP + Diphosphate in the cytosol. Guanine Phosphoribosyltransferase (EC 2.4.2.22, 2.4.2.7, 2.4.2.8), encoded by 6666666.58943.peg.2801 or 6666666.58943.peg.2556.
- Hypoxanthine + 5-Phospho-alpha-D-ribose 1-diphosphate => IMP + Diphosphate in the cytosol. Hypoxanthine Phosphoribosyltransferase (Hypoxanthine) (EC 2.4.2.8), encoded by 6666666.58943.peg.2801.
- 5-Phospho-alpha-D-ribose 1-diphosphate + uracil => Diphosphate + UMP in the cytosol. uracil phosphoribosyltransferase (EC 2.4.2.9), encoded by 6666666.58943.peg.252.

Genes: 6666666.58943.peg.2305, 6666666.58943.peg.2801, 6666666.58943.peg.2556, 6666666.58943.peg.252